draft (petemeng/metagenomics-best-practices): TCA cycle
Organism: an organism or community that the file does not name
3 reactions and 5 genes.
The model file names no subsystems; reactions are grouped by the subsystem or pathway that their identifiers have in BiGG, VMH, KEGG or MetaCyc, so a group may be only a fragment of its pathway.

- Fumarate + Menaquinol 6 → Menaquinone 6 + Succinate in the cytosol. FRD5 (EC 1.3.99.1), encoded by SGB_006__k141_1187_10 and SGB_006__k141_1187_8 and SGB_006__k141_39659_9.
- 2-Oxoglutarate + Coenzyme A + Oxidized ferredoxin → H+ + CO2 + Reduced ferredoxin + Succinyl-CoA in the cytosol. 2-oxoglutarate synthase (rev) (EC 1.2.7.3), encoded by SGB_006__k141_10889_1.
- ATP + Bicarbonate + Pyruvate → ADP + H+ + Oxaloacetate + Phosphate in the cytosol. Pyruvate carboxylase (EC 6.4.1.1), encoded by SGB_006__k141_265_6.

Genes: SGB_006__k141_1187_10, SGB_006__k141_1187_8, SGB_006__k141_39659_9, SGB_006__k141_10889_1, SGB_006__k141_265_6